Sulfur cycle - Sphingopyxis sp. PAMC25046
KEGG pathway sphx01320
Organism: Sphingopyxis sp. PAMC25046 (Prokaryotes > Bacteria > Alphaproteobacteria > Sphingopyxis)
Derived from the reference map by orthology, which does not show that the pathway is active here.
Only part of this genome's gene assignments is listed here.
Class: Pathway map

Sulfur is one of the six most common chemical elements CHNOPS that constitute living organisms. This map shows a biogeochemical cycle of sulfur compounds and how different microorganisms are responsible for chemical transformations under different environments including atmospheric, hydrospheric and lithospheric environments. Details of chemical reactions and responsible enzymes are shown in map00920 for Sulfur metabolism. Here chemical transformations are represented by KEGG modules, including sulfur reduction from elemental sulfur to hydrogen sulfide by sulfur-reducing bacteria and archaea, sulfide oxidation from hydrogen sulfide to elemental sulfur by sulfur-oxidizing phototrophs, sulfur oxidataion from thiosulfate to sulfate by sulfur-oxidizing chemotrophs, dissimilatory sulfate reduction by sulfate-reducing bacteria and archaea, and assimilatory sulfate reduction by both prokaryotes and eukaryotes excluding animals.

## Assimilatory sulfate reduction, sulfate => H2S (module M00176, partly present)
(1) Sulfate => Adenylyl sulfate. ATP + Sulfate <=> Diphosphate + Adenylyl sulfate (R00529, EC 2.7.7.4). Catalysed by bifunctional enzyme CysN/CysC: cysN (E5675_10370); sulfate adenylyltransferase subunit 2: cysD (E5675_10365).
(2) Adenylyl sulfate => 3'-Phosphoadenylyl sulfate. ATP + Adenylyl sulfate <=> ADP + 3'-Phosphoadenylyl sulfate (R00509, EC 2.7.1.25). Catalysed by bifunctional enzyme CysN/CysC: cysN.
(3) 3'-Phosphoadenylyl sulfate => Sulfite. Thioredoxin + 3'-Phosphoadenylyl sulfate <=> Thioredoxin disulfide + Sulfite + Adenosine 3',5'-bisphosphate (R02021, EC 1.8.4.8). Catalysed by phosphoadenosine phosphosulfate reductase: E5675_09195.
(4) Sulfite => Hydrogen sulfide. Hydrogen sulfide + 3 NADP+ + 3 H2O <=> Sulfite + 3 NADPH + 3 H+ (R00858, EC 1.8.1.2). Catalysed by sulfite reductase (NADPH) hemoprotein beta-component: E5675_09210.

## Further reactions
Hydrogen sulfide => L-Cysteine. O-Acetyl-L-serine + Hydrogen sulfide <=> L-Cysteine + Acetate (R00897, EC 2.5.1.47). Catalysed by cysteine synthase: E5675_06515, cysK (E5675_11830).

## Modules complete in this genome
Cysteine biosynthesis, serine => cysteine (M00021)
